Biosynthesis of secondary metabolites - Natrinema halophilum (part 1 of 2)
KEGG pathway haly01110
Organism: Natrinema halophilum (Prokaryotes > Archaea > Methanobacteriota > Natrinema)
Derived from the reference map by orthology, which does not show that the pathway is active here.
Class: Pathway map

Valine/isoleucine biosynthesis, pyruvate => valine / 2-oxobutanoate => isoleucine (module M00019, complete in this genome)
1. Pyruvate <=> (S)-2-Acetolactate. (S)-2-Acetolactate + CO2 <=> 2 Pyruvate (R00226, EC 2.2.1.6). Catalysed by acetolactate synthase I/II/III large subunit: ilvB (HYG82_08810), HYG82_18700; acetolactate synthase I/III small subunit: ilvN (HYG82_08815).
2. (S)-2-Acetolactate <=> 3-Hydroxy-3-methyl-2-oxobutanoic acid (R05071, EC 1.1.1.86). Catalysed by ketol-acid reductoisomerase: ilvC (HYG82_08820).
3. 3-Hydroxy-3-methyl-2-oxobutanoic acid <=> (R)-2,3-Dihydroxy-3-methylbutanoate. (R)-2,3-Dihydroxy-3-methylbutanoate + NADP+ <=> 3-Hydroxy-3-methyl-2-oxobutanoic acid + NADPH + H+ (R04440, EC 1.1.1.86). Catalysed by ketol-acid reductoisomerase: ilvC.
* Alternative to steps 2-3: (S)-2-Acetolactate => (R)-2,3-Dihydroxy-3-methylbutanoate. (R)-2,3-Dihydroxy-3-methylbutanoate + NADP+ <=> (S)-2-Acetolactate + NADPH + H+ (R04439, EC 1.1.1.86). Catalysed by ketol-acid reductoisomerase: ilvC.
4. (R)-2,3-Dihydroxy-3-methylbutanoate <=> 3-Methyl-2-oxobutanoic acid. (R)-2,3-Dihydroxy-3-methylbutanoate <=> 3-Methyl-2-oxobutanoic acid + H2O (R04441, EC 4.2.1.9). Catalysed by dihydroxy-acid dehydratase: ilvD (HYG82_05360).
5. 3-Methyl-2-oxobutanoic acid <=> L-Valine. L-Valine + 2-Oxoglutarate <=> 3-Methyl-2-oxobutanoic acid + L-Glutamate (R01214, EC 2.6.1.42). Catalysed by branched-chain amino acid aminotransferase: HYG82_08280, HYG82_17075.
6. New starting compound: 2-Oxobutanoate <=> (S)-2-Aceto-2-hydroxybutanoate. Pyruvate + 2-Oxobutanoate <=> (S)-2-Aceto-2-hydroxybutanoate + CO2 (R08648, EC 2.2.1.6). Catalysed by acetolactate synthase I/II/III large subunit: ilvB, HYG82_18700; acetolactate synthase I/III small subunit: ilvN.
7. (S)-2-Aceto-2-hydroxybutanoate <=> (R)-3-Hydroxy-3-methyl-2-oxopentanoate (R05069, EC 1.1.1.86). Catalysed by ketol-acid reductoisomerase: ilvC.
8. (R)-3-Hydroxy-3-methyl-2-oxopentanoate <=> (R)-2,3-Dihydroxy-3-methylpentanoate. (R)-2,3-Dihydroxy-3-methylpentanoate + NADP+ <=> (R)-3-Hydroxy-3-methyl-2-oxopentanoate + NADPH + H+ (R05068, EC 1.1.1.86). Catalysed by ketol-acid reductoisomerase: ilvC.
9. (R)-2,3-Dihydroxy-3-methylpentanoate <=> (S)-3-Methyl-2-oxopentanoic acid. (R)-2,3-Dihydroxy-3-methylpentanoate <=> (S)-3-Methyl-2-oxopentanoic acid + H2O (R05070, EC 4.2.1.9). Catalysed by dihydroxy-acid dehydratase: ilvD.
10. (S)-3-Methyl-2-oxopentanoic acid <=> L-Isoleucine. L-Isoleucine + 2-Oxoglutarate <=> (S)-3-Methyl-2-oxopentanoic acid + L-Glutamate (R02199, EC 2.6.1.42). Catalysed by branched-chain amino acid aminotransferase: HYG82_08280, HYG82_17075.

Histidine biosynthesis, PRPP => histidine (module M00026, complete in this genome)
1. 5-Phospho-alpha-D-ribose 1-diphosphate <=> 1-(5-Phospho-D-ribosyl)-ATP. 1-(5-Phospho-D-ribosyl)-ATP + Diphosphate <=> ATP + 5-Phospho-alpha-D-ribose 1-diphosphate (R01071, EC 2.4.2.17). Catalysed by ATP phosphoribosyltransferase: hisG (HYG82_14040).
2. 1-(5-Phospho-D-ribosyl)-ATP <=> Phosphoribosyl-AMP. 1-(5-Phospho-D-ribosyl)-ATP + H2O <=> Phosphoribosyl-AMP + Diphosphate (R04035, EC 3.6.1.31). Catalysed by phosphoribosyl-ATP pyrophosphohydrolase: hisE (HYG82_11105).
3. Phosphoribosyl-AMP <=> 5-(5-Phospho-D-ribosylaminoformimino)-1-(5-phosphoribosyl)-imidazole-4-carboxamide. Phosphoribosyl-AMP + H2O <=> 5-(5-Phospho-D-ribosylaminoformimino)-1-(5-phosphoribosyl)-imidazole-4-carboxamide (R04037, EC 3.5.4.19). Catalysed by phosphoribosyl-AMP cyclohydrolase: hisI (HYG82_13855).
4. 5-(5-Phospho-D-ribosylaminoformimino)-1-(5-phosphoribosyl)-imidazole-4-carboxamide <=> N-(5'-Phospho-D-1'-ribulosylformimino)-5-amino-1-(5''-phospho-D-ribosyl)-4-imidazolecarboxamide (R04640, EC 5.3.1.16). Catalysed by phosphoribosylformimino-5-aminoimidazole carboxamide ribotide isomerase: hisA (HYG82_13575).
5. N-(5'-Phospho-D-1'-ribulosylformimino)-5-amino-1-(5''-phospho-D-ribosyl)-4-imidazolecarboxamide <=> D-erythro-1-(Imidazol-4-yl)glycerol 3-phosphate. N-(5'-Phospho-D-1'-ribulosylformimino)-5-amino-1-(5''-phospho-D-ribosyl)-4-imidazolecarboxamide + L-Glutamine <=> D-erythro-1-(Imidazol-4-yl)glycerol 3-phosphate + 1-(5'-Phosphoribosyl)-5-amino-4-imidazolecarboxamide + L-Glutamate (R04558, EC 4.3.2.10). Catalysed by imidazole glycerol-phosphate synthase subunit HisF: hisF (HYG82_01885); imidazole glycerol-phosphate synthase subunit HisH: hisH (HYG82_07405).
6. D-erythro-1-(Imidazol-4-yl)glycerol 3-phosphate <=> 3-(Imidazol-4-yl)-2-oxopropyl phosphate. D-erythro-1-(Imidazol-4-yl)glycerol 3-phosphate <=> 3-(Imidazol-4-yl)-2-oxopropyl phosphate + H2O (R03457, EC 4.2.1.19). Catalysed by imidazoleglycerol-phosphate dehydratase: hisB (HYG82_13565).
7. 3-(Imidazol-4-yl)-2-oxopropyl phosphate <=> L-Histidinol phosphate. L-Histidinol phosphate + 2-Oxoglutarate <=> 3-(Imidazol-4-yl)-2-oxopropyl phosphate + L-Glutamate (R03243, EC 2.6.1.9). Catalysed by histidinol-phosphate aminotransferase: hisC (HYG82_02625).
8. L-Histidinol phosphate <=> L-Histidinol. L-Histidinol phosphate + H2O <=> L-Histidinol + Orthophosphate (R03013, EC 3.1.3.15). Catalysed by histidinol-phosphatase (PHP family): HYG82_00535.
9. L-Histidinol <=> L-Histidinal. L-Histidinol + NAD+ <=> L-Histidinal + NADH + H+ (R03012, EC 1.1.1.23). Catalysed by histidinol dehydrogenase: hisD (HYG82_02240).
10. L-Histidinal <=> L-Histidine. L-Histidinal + H2O + NAD+ <=> L-Histidine + NADH + H+ (R01163, EC 1.1.1.23). Catalysed by histidinol dehydrogenase: hisD.

C5 isoprenoid biosynthesis, mevalonate pathway, archaea (module M00849, complete in this genome)
1. Acetyl-CoA <=> Acetoacetyl-CoA. 2 Acetyl-CoA <=> CoA + Acetoacetyl-CoA (R00238, EC 2.3.1.16, 2.3.1.9). Catalysed by acetyl-CoA C-acetyltransferase: HYG82_01385, HYG82_02560, HYG82_14650, HYG82_19120, HYG82_20210, HYG82_21830; acetyl-CoA acyltransferase: HYG82_00515, HYG82_15405, HYG82_15555, HYG82_15630, HYG82_23090.
2. Acetoacetyl-CoA + Acetyl-CoA <=> (S)-3-Hydroxy-3-methylglutaryl-CoA. (S)-3-Hydroxy-3-methylglutaryl-CoA + CoA <=> Acetyl-CoA + H2O + Acetoacetyl-CoA (R01978, EC 2.3.3.10). Catalysed by hydroxymethylglutaryl-CoA synthase: HYG82_02565, HYG82_03295.
3. (S)-3-Hydroxy-3-methylglutaryl-CoA <=> (R)-Mevalonate. (R)-Mevalonate + CoA + 2 NADP+ <=> (S)-3-Hydroxy-3-methylglutaryl-CoA + 2 NADPH + 2 H+ (R02082, EC 1.1.1.34). Catalysed by hydroxymethylglutaryl-CoA reductase (NADPH): hmgA (HYG82_17865).
4. (R)-Mevalonate <=> (R)-5-Phosphomevalonate. ATP + (R)-Mevalonate <=> ADP + (R)-5-Phosphomevalonate (R02245, EC 2.7.1.36). Catalysed by mevalonate kinase: mvk (HYG82_04870).
5. (R)-5-Phosphomevalonate <=> trans-Anhydromevalonate 5-phosphate. Reaction R12894. No gene is listed for this step.
6. trans-Anhydromevalonate 5-phosphate <=> Isopentenyl phosphate. Reaction R12895. No gene is listed for this step.
* Alternative to steps 5-6: (R)-5-Phosphomevalonate <=> Isopentenyl phosphate. (R)-5-Phosphomevalonate + ATP <=> Isopentenyl phosphate + ADP + Orthophosphate + CO2 (R10561, EC 4.1.1.99). Catalysed by phosphomevalonate decarboxylase: HYG82_18705.
7. From the product of step 3: (R)-Mevalonate <=> (R)-Mevalonate 3-phosphate. Reaction R10779. No gene is listed for this step.
8. (R)-Mevalonate 3-phosphate <=> (R)-Mevalonate 3,5-bisphosphate. Reaction R10780. No gene is listed for this step.
9. (R)-Mevalonate 3,5-bisphosphate <=> Isopentenyl phosphate. Reaction R10781. No gene is listed for this step.
10. Isopentenyl phosphate <=> Isopentenyl diphosphate. ATP + Isopentenyl phosphate <=> ADP + Isopentenyl diphosphate (R10093, EC 2.7.4.26). Catalysed by isopentenyl phosphate kinase: HYG82_04865.
11. Isopentenyl diphosphate <=> Dimethylallyl diphosphate (R01123, EC 5.3.3.2). Catalysed by isopentenyl-diphosphate Delta-isomerase: HYG82_19740.

Tryptophan biosynthesis, chorismate => tryptophan (module M00023, complete in this genome)
1. Chorismate <=> Anthranilate. Chorismate + Ammonia <=> Anthranilate + Pyruvate + H2O (R00985, EC 4.1.3.27). Catalysed by anthranilate synthase component I: trpE (HYG82_06335), pabB (HYG82_17065); anthranilate synthase component II: HYG82_06330, HYG82_17070. Alternatively: Chorismate + L-Glutamine <=> Anthranilate + Pyruvate + L-Glutamate (R00986, EC 4.1.3.27). Catalysed by anthranilate synthase component I: trpE, pabB; anthranilate synthase component II: HYG82_06330, HYG82_17070.
2. Anthranilate <=> N-(5-Phospho-D-ribosyl)anthranilate. N-(5-Phospho-D-ribosyl)anthranilate + Diphosphate <=> Anthranilate + 5-Phospho-alpha-D-ribose 1-diphosphate (R01073, EC 2.4.2.18). Catalysed by anthranilate phosphoribosyltransferase: trpD (HYG82_06345), HYG82_15610.
3. N-(5-Phospho-D-ribosyl)anthranilate <=> 1-(2-Carboxyphenylamino)-1-deoxy-D-ribulose 5-phosphate (R03509, EC 5.3.1.24). Catalysed by phosphoribosylanthranilate isomerase: HYG82_06340.
4. 1-(2-Carboxyphenylamino)-1-deoxy-D-ribulose 5-phosphate <=> Indoleglycerol phosphate. 1-(2-Carboxyphenylamino)-1-deoxy-D-ribulose 5-phosphate <=> Indoleglycerol phosphate + CO2 + H2O (R03508, EC 4.1.1.48). Catalysed by indole-3-glycerol phosphate synthase: HYG82_17210.
5. Indoleglycerol phosphate <=> L-Tryptophan. L-Serine + Indoleglycerol phosphate <=> L-Tryptophan + D-Glyceraldehyde 3-phosphate + H2O (R02722, EC 4.2.1.20). Catalysed by tryptophan synthase alpha chain: trpA (HYG82_17220); tryptophan synthase beta chain: trpB (HYG82_11210), trpB (HYG82_17215).

Threonine biosynthesis, aspartate => homoserine => threonine (module M00018, complete in this genome)
1. L-Aspartate <=> 4-Phospho-L-aspartate. ATP + L-Aspartate <=> ADP + 4-Phospho-L-aspartate (R00480, EC 2.7.2.4). Catalysed by aspartate kinase: HYG82_13375.
2. 4-Phospho-L-aspartate <=> L-Aspartate 4-semialdehyde. L-Aspartate 4-semialdehyde + Orthophosphate + NADP+ <=> 4-Phospho-L-aspartate + NADPH + H+ (R02291, EC 1.2.1.11). Catalysed by aspartate-semialdehyde dehydrogenase: asd (HYG82_02345).
3. L-Aspartate 4-semialdehyde <=> L-Homoserine. L-Homoserine + NAD+ <=> L-Aspartate 4-semialdehyde + NADH + H+ (R01773, EC 1.1.1.3). Catalysed by homoserine dehydrogenase: HYG82_09235. Alternatively: L-Homoserine + NADP+ <=> L-Aspartate 4-semialdehyde + NADPH + H+ (R01775, EC 1.1.1.3). Catalysed by homoserine dehydrogenase: HYG82_09235.
4. L-Homoserine <=> O-Phospho-L-homoserine. ATP + L-Homoserine <=> ADP + O-Phospho-L-homoserine (R01771, EC 2.7.1.39). Catalysed by homoserine kinase: HYG82_10325.
5. O-Phospho-L-homoserine <=> L-Threonine. O-Phospho-L-homoserine + H2O <=> L-Threonine + Orthophosphate (R01466, EC 4.2.3.1). Catalysed by threonine synthase: HYG82_09065, HYG82_09845, thrC (HYG82_14980), thrC (HYG82_22870).

Bacterioruberin biosynthesis, archaea, lycopene => bacterioruberin (module M01041, complete in this genome)
1. Lycopene <=> Dihydroisopentenyldehydrorhodopin. Dimethylallyl diphosphate + Lycopene + H2O <=> Dihydroisopentenyldehydrorhodopin + Diphosphate (R12285, EC 2.5.1.150). Catalysed by lycopene elongase/hydratase (dihydrobisanhydrobacterioruberin-forming): HYG82_06625.
2. Dihydroisopentenyldehydrorhodopin <=> Isopentenyldehydrorhodopin. Dihydroisopentenyldehydrorhodopin + Acceptor <=> Isopentenyldehydrorhodopin + Reduced acceptor (R12708, EC 1.3.99.37). Catalysed by 1-hydroxy-2-isopentenylcarotenoid 3,4-desaturase: crtI (HYG82_06630).
3. Isopentenyldehydrorhodopin <=> Dihydrobisanhydrobacterioruberin. Dimethylallyl diphosphate + Isopentenyldehydrorhodopin + H2O <=> Dihydrobisanhydrobacterioruberin + Diphosphate (R12286, EC 2.5.1.150). Catalysed by lycopene elongase/hydratase (dihydrobisanhydrobacterioruberin-forming): HYG82_06625.
4. Dihydrobisanhydrobacterioruberin <=> Bisanhydrobacterioruberin. Dihydrobisanhydrobacterioruberin + Acceptor <=> Bisanhydrobacterioruberin + Reduced acceptor (R12709, EC 1.3.99.37). Catalysed by 1-hydroxy-2-isopentenylcarotenoid 3,4-desaturase: crtI.
5. Bisanhydrobacterioruberin <=> Monoanhydrobacterioruberin. Monoanhydrobacterioruberin <=> Bisanhydrobacterioruberin + H2O (R12712, EC 4.2.1.161). Catalysed by bisanhydrobacterioruberin hydratase: HYG82_06620.
6. Monoanhydrobacterioruberin <=> Bacterioruberin. Bacterioruberin <=> Monoanhydrobacterioruberin + H2O (R12711, EC 4.2.1.161). Catalysed by bisanhydrobacterioruberin hydratase: HYG82_06620.

Leucine biosynthesis, 2-oxoisovalerate => 2-oxoisocaproate (module M00432, complete in this genome)
1. 3-Methyl-2-oxobutanoic acid + Acetyl-CoA <=> alpha-Isopropylmalate. alpha-Isopropylmalate + CoA <=> Acetyl-CoA + 3-Methyl-2-oxobutanoic acid + H2O (R01213, EC 2.3.3.13). Catalysed by 2-isopropylmalate synthase: HYG82_08805.
2. alpha-Isopropylmalate <=> (2R,3S)-3-Isopropylmalate. alpha-Isopropylmalate <=> 2-Isopropylmaleate + H2O (R03968, EC 4.2.1.33). Catalysed by 3-isopropylmalate/(R)-2-methylmalate dehydratase large subunit: leuC (HYG82_08830); 3-isopropylmalate/(R)-2-methylmalate dehydratase small subunit: leuD (HYG82_08835). Then: (2R,3S)-3-Isopropylmalate <=> 2-Isopropylmaleate + H2O (R04001, EC 4.2.1.33). Catalysed by 3-isopropylmalate/(R)-2-methylmalate dehydratase large subunit: leuC; 3-isopropylmalate/(R)-2-methylmalate dehydratase small subunit: leuD.
3. (2R,3S)-3-Isopropylmalate => 4-Methyl-2-oxopentanoate. (2R,3S)-3-Isopropylmalate + NAD+ <=> (2S)-2-Isopropyl-3-oxosuccinate + NADH + H+ (R04426, EC 1.1.1.85). Catalysed by 3-isopropylmalate dehydrogenase: HYG82_08845. Then: 4-Methyl-2-oxopentanoate + CO2 <=> (2S)-2-Isopropyl-3-oxosuccinate (R01652). Non-enzymatic.

Heme biosynthesis, archaea, siroheme => heme (module M00847, complete in this genome)
1. Siroheme <=> 12,18-Didecarboxysiroheme. Siroheme <=> 12,18-Didecarboxysiroheme + 2 CO2 (R12000, EC 4.1.1.111). Catalysed by siroheme decarboxylase: HYG82_10375, HYG82_15615.
2. 12,18-Didecarboxysiroheme <=> Fe-coproporphyrin III (R12001). Catalysed by Fe-coproporphyrin III synthase: HYG82_01535.
3. Fe-coproporphyrin III <=> Heme. Fe-coproporphyrin III + 2 S-Adenosyl-L-methionine <=> Heme + 2 CO2 + 2 5'-Deoxyadenosine + 2 L-Methionine (R12002, EC 1.3.98.6). Catalysed by AdoMet-dependent heme synthase: HYG82_01545. Alternatively: Fe-coproporphyrin III + 2 Hydrogen peroxide <=> Heme + 2 CO2 + 4 H2O (R11522, EC 1.3.98.5). Catalysed by hydrogen peroxide-dependent heme synthase: HYG82_11475.

C10-C20 isoprenoid biosynthesis, bacteria (module M00364, complete in this genome)
1. Dimethylallyl diphosphate + Isopentenyl diphosphate <=> Geranyl diphosphate. Dimethylallyl diphosphate + Isopentenyl diphosphate <=> Diphosphate + Geranyl diphosphate (R01658, EC 2.5.1.1). Catalysed by geranylgeranyl diphosphate synthase, type I: HYG82_04825, HYG82_11770, HYG82_18735.
2. Geranyl diphosphate + Isopentenyl diphosphate <=> trans,trans-Farnesyl diphosphate. Geranyl diphosphate + Isopentenyl diphosphate <=> Diphosphate + trans,trans-Farnesyl diphosphate (R02003, EC 2.5.1.10). Catalysed by geranylgeranyl diphosphate synthase, type I: HYG82_04825, HYG82_11770, HYG82_18735.
3. trans,trans-Farnesyl diphosphate + Isopentenyl diphosphate <=> Geranylgeranyl diphosphate. trans,trans-Farnesyl diphosphate + Isopentenyl diphosphate <=> Diphosphate + Geranylgeranyl diphosphate (R02061, EC 2.5.1.29). Catalysed by geranylgeranyl diphosphate synthase, type I: HYG82_04825, HYG82_11770, HYG82_18735.

Cysteine biosynthesis, serine => cysteine (module M00021, complete in this genome)
1. L-Serine <=> O-Acetyl-L-serine. L-Serine + Acetyl-CoA <=> O-Acetyl-L-serine + CoA (R00586, EC 2.3.1.30). Catalysed by serine O-acetyltransferase: cysE (HYG82_13195).
2. O-Acetyl-L-serine + Hydrogen sulfide <=> L-Cysteine. O-Acetyl-L-serine + Hydrogen sulfide <=> L-Cysteine + Acetate (R00897, EC 2.5.1.47). Catalysed by cysteine synthase: HYG82_01180.

Lysine biosynthesis, DAP aminotransferase pathway, aspartate => lysine (module M00527, partly present)
1. L-Aspartate <=> 4-Phospho-L-aspartate. Reaction R00480 (HYG82_13375), as in step 1 of module M00018.
2. 4-Phospho-L-aspartate <=> L-Aspartate 4-semialdehyde. Reaction R02291 (asd), as in step 2 of module M00018.
3. L-Aspartate 4-semialdehyde <=> (2S,4S)-4-Hydroxy-2,3,4,5-tetrahydrodipicolinate. L-Aspartate 4-semialdehyde + Pyruvate <=> (2S,4S)-4-Hydroxy-2,3,4,5-tetrahydrodipicolinate + H2O (R10147, EC 4.3.3.7). Catalysed by 4-hydroxy-tetrahydrodipicolinate synthase: HYG82_14580, dapA (HYG82_16215), HYG82_20145.
4. (2S,4S)-4-Hydroxy-2,3,4,5-tetrahydrodipicolinate <=> 2,3,4,5-Tetrahydrodipicolinate. 2,3,4,5-Tetrahydrodipicolinate + NAD+ + H2O <=> (2S,4S)-4-Hydroxy-2,3,4,5-tetrahydrodipicolinate + NADH + H+ (R04198, EC 1.17.1.8). Catalysed by 4-hydroxy-tetrahydrodipicolinate reductase: dapB (HYG82_16220). Alternatively: 2,3,4,5-Tetrahydrodipicolinate + NADP+ + H2O <=> (2S,4S)-4-Hydroxy-2,3,4,5-tetrahydrodipicolinate + NADPH + H+ (R04199, EC 1.17.1.8). Catalysed by 4-hydroxy-tetrahydrodipicolinate reductase: dapB.
5. 2,3,4,5-Tetrahydrodipicolinate <=> LL-2,6-Diaminoheptanedioate. Reaction R07613. No gene is listed for this step.
6. LL-2,6-Diaminoheptanedioate <=> meso-2,6-Diaminoheptanedioate (R02735, EC 5.1.1.7). Catalysed by diaminopimelate epimerase: dapF (HYG82_16245).
7. meso-2,6-Diaminoheptanedioate <=> L-Lysine. meso-2,6-Diaminoheptanedioate <=> L-Lysine + CO2 (R00451, EC 4.1.1.20). Catalysed by diaminopimelate decarboxylase: lysA (HYG82_16240).

Heme biosynthesis, plants and bacteria, glutamate => heme (module M00121, partly present)
1. L-Glutamate <=> L-Glutamyl-tRNA(Glu). tRNA(Glu) + L-Glutamate + ATP <=> L-Glutamyl-tRNA(Glu) + Diphosphate + AMP (R05578, EC 6.1.1.17). Catalysed by glutamyl-tRNA synthetase: HYG82_04815.
2. L-Glutamyl-tRNA(Glu) <=> (S)-4-Amino-5-oxopentanoate. L-Glutamyl-tRNA(Glu) + NADPH + H+ <=> (S)-4-Amino-5-oxopentanoate + tRNA(Glu) + NADP+ (R04109, EC 1.2.1.70). Catalysed by glutamyl-tRNA reductase: hemA (HYG82_10365).
3. (S)-4-Amino-5-oxopentanoate <=> 5-Aminolevulinate. Reaction R02272. No gene is listed for this step.
4. 5-Aminolevulinate <=> Porphobilinogen. 2 5-Aminolevulinate <=> Porphobilinogen + 2 H2O (R00036, EC 4.2.1.24). Catalysed by porphobilinogen synthase: hemB (HYG82_12790).
5. Porphobilinogen <=> Hydroxymethylbilane. 4 Porphobilinogen + H2O <=> Hydroxymethylbilane + 4 Ammonia (R00084, EC 2.5.1.61). Catalysed by hydroxymethylbilane synthase: hemC (HYG82_12820).
6. Hydroxymethylbilane <=> Uroporphyrinogen III. Hydroxymethylbilane <=> Uroporphyrinogen III + H2O (R03165, EC 4.2.1.75). Catalysed by uroporphyrinogen-III synthase: HYG82_12830.
7. Uroporphyrinogen III <=> Coproporphyrinogen III. Reaction R03197. No gene is listed for this step.
8. Coproporphyrinogen III <=> Protoporphyrinogen IX. Reaction R03220 or R06895. No gene is listed for this step.
9. Protoporphyrinogen IX <=> Protoporphyrin. Protoporphyrinogen IX + 3 Quinone <=> Protoporphyrin + 3 Hydroquinone (R09489, EC 1.3.5.3). Catalysed by menaquinone-dependent protoporphyrinogen oxidase: HYG82_07235.
10. Protoporphyrin <=> Heme. Reaction R00310. No gene is listed for this step.

Siroheme biosynthesis, glutamyl-tRNA => siroheme (module M00846, partly present)
1. L-Glutamyl-tRNA(Glu) <=> (S)-4-Amino-5-oxopentanoate. Reaction R04109 (hemA), as in step 2 of module M00121.
2. (S)-4-Amino-5-oxopentanoate <=> 5-Aminolevulinate. Reaction R02272. No gene is listed for this step.
3. 5-Aminolevulinate <=> Porphobilinogen. Reaction R00036 (hemB), as in step 4 of module M00121.
4. Porphobilinogen <=> Hydroxymethylbilane. Reaction R00084 (hemC), as in step 5 of module M00121.
5. Hydroxymethylbilane <=> Uroporphyrinogen III. Reaction R03165 (HYG82_12830), as in step 6 of module M00121.
6. Uroporphyrinogen III <=> Precorrin 2. 2 S-Adenosyl-L-methionine + Uroporphyrinogen III <=> 2 S-Adenosyl-L-homocysteine + Precorrin 2 (R03194, EC 2.1.1.107). Catalysed by uroporphyrin-III C-methyltransferase: cobA (HYG82_12825).
7. Precorrin 2 <=> Sirohydrochlorin. Precorrin 2 + NAD+ <=> Sirohydrochlorin + NADH + H+ (R03947, EC 1.3.1.76). Catalysed by precorrin-2 dehydrogenase: HYG82_10370.
8. Sirohydrochlorin <=> Siroheme. Reaction R02864. No gene is listed for this step.

Shikimate pathway, phosphoenolpyruvate + erythrose-4P => chorismate (module M00022, partly present)
1. Phosphoenolpyruvate + D-Erythrose 4-phosphate <=> 2-Dehydro-3-deoxy-D-arabino-heptonate 7-phosphate. Reaction R01826. No gene is listed for this step.
2. 2-Dehydro-3-deoxy-D-arabino-heptonate 7-phosphate <=> 3-Dehydroquinate. Reaction R03083. No gene is listed for this step.
3. 3-Dehydroquinate <=> 3-Dehydroshikimate. 3-Dehydroquinate <=> 3-Dehydroshikimate + H2O (R03084, EC 4.2.1.10). Catalysed by 3-dehydroquinate dehydratase I: HYG82_19485.
4. 3-Dehydroshikimate <=> Shikimate. Shikimate + NADP+ <=> 3-Dehydroshikimate + NADPH + H+ (R02413, EC 1.1.1.25). Catalysed by shikimate dehydrogenase: HYG82_17055.
5. Shikimate <=> Shikimate 3-phosphate. ATP + Shikimate <=> ADP + Shikimate 3-phosphate (R02412, EC 2.7.1.71). Catalysed by shikimate kinase: HYG82_07300.
6. Shikimate 3-phosphate <=> 5-O-(1-Carboxyvinyl)-3-phosphoshikimate. Phosphoenolpyruvate + Shikimate 3-phosphate <=> Orthophosphate + 5-O-(1-Carboxyvinyl)-3-phosphoshikimate (R03460, EC 2.5.1.19). Catalysed by 3-phosphoshikimate 1-carboxyvinyltransferase: aroA (HYG82_00510).
7. 5-O-(1-Carboxyvinyl)-3-phosphoshikimate <=> Chorismate. 5-O-(1-Carboxyvinyl)-3-phosphoshikimate <=> Chorismate + Orthophosphate (R01714, EC 4.2.3.5). Catalysed by chorismate synthase: aroC (HYG82_00530).

Menaquinone biosynthesis, chorismate (+ polyprenyl-PP) => menaquinol (module M00116, partly present)
1. Chorismate <=> Isochorismate (R01717, EC 5.4.4.2). Catalysed by menaquinone-specific isochorismate synthase: HYG82_01860.
2. Isochorismate <=> 2-Succinyl-5-enolpyruvyl-6-hydroxy-3-cyclohexene-1-carboxylate. Isochorismate + 2-Oxoglutarate <=> 2-Succinyl-5-enolpyruvyl-6-hydroxy-3-cyclohexene-1-carboxylate + CO2 (R08165, EC 2.2.1.9). Catalysed by 2-succinyl-5-enolpyruvyl-6-hydroxy-3-cyclohexene-1-carboxylate synthase: menD (HYG82_01855).
3. 2-Succinyl-5-enolpyruvyl-6-hydroxy-3-cyclohexene-1-carboxylate <=> (1R,6R)-6-Hydroxy-2-succinylcyclohexa-2,4-diene-1-carboxylate. Reaction R08166. No gene is listed for this step.
4. (1R,6R)-6-Hydroxy-2-succinylcyclohexa-2,4-diene-1-carboxylate <=> 2-Succinylbenzoate. Reaction R04031. No gene is listed for this step.
5. 2-Succinylbenzoate <=> 2-Succinylbenzoyl-CoA. ATP + 2-Succinylbenzoate + CoA <=> AMP + Diphosphate + 2-Succinylbenzoyl-CoA (R04030, EC 6.2.1.26). Catalysed by o-succinylbenzoate---CoA ligase: menE (HYG82_01800).
6. 2-Succinylbenzoyl-CoA <=> 1,4-Dihydroxy-2-naphthoyl-CoA. 2-Succinylbenzoyl-CoA <=> 1,4-Dihydroxy-2-naphthoyl-CoA + H2O (R07263, EC 4.1.3.36). Catalysed by naphthoate synthase: HYG82_01825.
7. 1,4-Dihydroxy-2-naphthoyl-CoA <=> 1,4-Dihydroxy-2-naphthoate. Reaction R07262. No gene is listed for this step.
8. 1,4-Dihydroxy-2-naphthoate + all-trans-Polyprenyl diphosphate <=> Demethylmenaquinol. all-trans-Polyprenyl diphosphate + 1,4-Dihydroxy-2-naphthoate <=> Demethylmenaquinol + Diphosphate + CO2 (R10757, EC 2.5.1.74). Catalysed by 1,4-dihydroxy-2-naphthoate polyprenyltransferase: HYG82_01810.
9. Demethylmenaquinol <=> Menaquinol. Reaction R09736. No gene is listed for this step.

Ornithine-ammonia cycle (module M00978, partly present)
1. Ammonia <=> L-Glutamine. ATP + L-Glutamate + Ammonia <=> ADP + Orthophosphate + L-Glutamine (R00253, EC 6.3.1.2). Catalysed by glutamine synthetase: glnA (HYG82_11540).
2. L-Glutamine <=> Carbamoyl phosphate. 2 ATP + L-Glutamine + HCO3- + H2O <=> 2 ADP + Orthophosphate + L-Glutamate + Carbamoyl phosphate (R00575, EC 6.3.5.5). Catalysed by carbamoyl-phosphate synthase large subunit: carB (HYG82_10130); carbamoyl-phosphate synthase small subunit: carA (HYG82_19695).
3. Carbamoyl phosphate <=> L-Citrulline. Carbamoyl phosphate + L-Ornithine <=> Orthophosphate + L-Citrulline (R01398, EC 2.1.3.3). Catalysed by ornithine carbamoyltransferase: argF (HYG82_14960).
4. L-Citrulline <=> N-(L-Arginino)succinate. ATP + L-Citrulline + L-Aspartate <=> AMP + Diphosphate + N-(L-Arginino)succinate (R01954, EC 6.3.4.5). Catalysed by argininosuccinate synthase: HYG82_14920.
5. N-(L-Arginino)succinate <=> L-Arginine. N-(L-Arginino)succinate <=> Fumarate + L-Arginine (R01086, EC 4.3.2.1). Catalysed by argininosuccinate lyase: argH (HYG82_14925).
6. L-Arginine <=> CO2 + Ammonia. Reaction R13308. No gene is listed for this step.

Glyoxylate cycle (module M00012, partly present)
1. Acetyl-CoA + Oxaloacetate <=> Citrate. Citrate + CoA <=> Acetyl-CoA + H2O + Oxaloacetate (R00351, EC 2.3.3.1, 2.3.3.5). Catalysed by citrate synthase: HYG82_11120, HYG82_11125; 2-methylcitrate synthase: HYG82_09590.
2. Citrate <=> cis-Aconitate. Citrate <=> cis-Aconitate + H2O (R01325, EC 4.2.1.3). Catalysed by aconitate hydratase A / 2-methylisocitrate dehydratase: acnA (HYG82_01220), HYG82_10655.
3. cis-Aconitate <=> Isocitrate. Isocitrate <=> cis-Aconitate + H2O (R01900, EC 4.2.1.3). Catalysed by aconitate hydratase A / 2-methylisocitrate dehydratase: acnA, HYG82_10655.
4. Isocitrate <=> Glyoxylate. Reaction R00479. No gene is listed for this step.
5. Acetyl-CoA + Glyoxylate => (S)-Malate. Reaction R00472 or R00473 then R10612. No gene is listed for this step.
6. (S)-Malate <=> Oxaloacetate. (S)-Malate + NAD+ <=> Oxaloacetate + NADH + H+ (R00342, EC 1.1.1.37). Catalysed by malate dehydrogenase: mdh (HYG82_13095).

Pantothenate biosynthesis, valine/L-aspartate => pantothenate (module M00119, partly present)
1. L-Valine <=> 3-Methyl-2-oxobutanoic acid. Reaction R01214 (HYG82_08280, HYG82_17075), as in step 5 of module M00019.
2. 3-Methyl-2-oxobutanoic acid <=> 2-Dehydropantoate. 5,10-Methylenetetrahydrofolate + 3-Methyl-2-oxobutanoic acid + H2O <=> Tetrahydrofolate + 2-Dehydropantoate (R01226, EC 2.1.2.11). Catalysed by 3-methyl-2-oxobutanoate hydroxymethyltransferase: panB (HYG82_04630).
3. 2-Dehydropantoate <=> (R)-Pantoate. (R)-Pantoate + NADP+ <=> 2-Dehydropantoate + NADPH + H+ (R02472, EC 1.1.1.169). Catalysed by 2-dehydropantoate 2-reductase: HYG82_12910.
4. New starting compound: L-Aspartate <=> beta-Alanine. L-Aspartate <=> beta-Alanine + CO2 (R00489, EC 4.1.1.11). Catalysed by tyrosine decarboxylase / aspartate 1-decarboxylase: mfnA (HYG82_19550).
5. (R)-Pantoate + beta-Alanine <=> Pantothenate. Reaction R02473. No gene is listed for this step.

Phenylalanine biosynthesis, chorismate => phenylpyruvate => phenylalanine (module M00024, partly present)
1. Chorismate <=> Prephenate (R01715, EC 5.4.99.5). Catalysed by chorismate mutase: HYG82_07295.
2. Prephenate <=> Phenylpyruvate. Prephenate <=> Phenylpyruvate + H2O + CO2 (R01373, EC 4.2.1.51). Catalysed by prephenate dehydratase: pheA (HYG82_12430).
3. Phenylpyruvate <=> L-Phenylalanine. L-Phenylalanine + 2-Oxoglutarate <=> Phenylpyruvate + L-Glutamate (R00694, EC 2.6.1.1, 2.6.1.9). Catalysed by aspartate aminotransferase: HYG82_05520, HYG82_18845; histidinol-phosphate aminotransferase: hisC.

Zeaxanthin biosynthesis, lycopene => beta-carotene => zeaxanthin (module M01045, partly present)
1. Lycopene <=> gamma-Carotene (R05341, EC 5.5.1.19). Catalysed by lycopene beta-cyclase: HYG82_10760.
2. gamma-Carotene <=> beta-Carotene (R03824, EC 5.5.1.19). Catalysed by lycopene beta-cyclase: HYG82_10760.
3. beta-Carotene <=> beta-Cryptoxanthin. Reaction R07558. No gene is listed for this step.
4. beta-Cryptoxanthin <=> Zeaxanthin. Reaction R07559. No gene is listed for this step.

Further reactions
* trans,trans-Farnesyl diphosphate <=> Presqualene diphosphate. 2 trans,trans-Farnesyl diphosphate <=> Diphosphate + Presqualene diphosphate (R00702, EC 2.5.1.21). Catalysed by farnesyl-diphosphate farnesyltransferase: HYG82_19165.
* Presqualene diphosphate <=> Squalene. Presqualene diphosphate + NADPH + H+ <=> Diphosphate + Squalene + NADP+ (R02872, EC 2.5.1.21). Catalysed by farnesyl-diphosphate farnesyltransferase: HYG82_19165.
* 3-Oxo-OPC8-CoA <=> OPC6-CoA. OPC6-CoA + Acetyl-CoA <=> CoA + 3-Oxo-OPC8-CoA (R07891, EC 2.3.1.16). Catalysed by acetyl-CoA acyltransferase: HYG82_00515, HYG82_15405, HYG82_15555, HYG82_15630, HYG82_23090.
* 3-Oxo-OPC6-CoA <=> OPC4-CoA. OPC4-CoA + Acetyl-CoA <=> CoA + 3-Oxo-OPC6-CoA (R07895, EC 2.3.1.16). Catalysed by acetyl-CoA acyltransferase: HYG82_00515, HYG82_15405, HYG82_15555, HYG82_15630, HYG82_23090.
* 3-Oxo-OPC4-CoA <=> (+)-7-Isojasmonic acid CoA. (+)-7-Isojasmonic acid CoA + Acetyl-CoA <=> CoA + 3-Oxo-OPC4-CoA (R07899, EC 2.3.1.16). Catalysed by acetyl-CoA acyltransferase: HYG82_00515, HYG82_15405, HYG82_15555, HYG82_15630, HYG82_23090.
* Geranylgeranyl diphosphate <=> Prephytoene diphosphate. 2 Geranylgeranyl diphosphate <=> Diphosphate + Prephytoene diphosphate (R02065, EC 2.5.1.32). Catalysed by 15-cis-phytoene synthase: HYG82_06610.
* Prephytoene diphosphate <=> 15-cis-Phytoene. Prephytoene diphosphate <=> Diphosphate + 15-cis-Phytoene (R04218, EC 2.5.1.32). Catalysed by 15-cis-phytoene synthase: HYG82_06610.
* D-Ribulose 1,5-bisphosphate <=> 2-Phosphoglycolate + 3-Phospho-D-glycerate. D-Ribulose 1,5-bisphosphate + Oxygen <=> 3-Phospho-D-glycerate + 2-Phosphoglycolate (R03140, EC 4.1.1.39). Catalysed by ribulose-bisphosphate carboxylase large chain: rbcL (HYG82_03440).
* 2-Phosphoglycolate <=> Glycolate. 2-Phosphoglycolate + H2O <=> Glycolate + Orthophosphate (R01334, EC 3.1.3.18). Catalysed by phosphoglycolate phosphatase: HYG82_04640, HYG82_05610, HYG82_10155; phosphoglycolate phosphatase: HYG82_08380.
* Glyoxylate + L-Glutamate <=> 2-Oxoglutarate + Glycine. Glycine + 2-Oxoglutarate <=> Glyoxylate + L-Glutamate (R00372, EC 2.6.1.44). Catalysed by alanine-glyoxylate transaminase / serine-glyoxylate transaminase / serine-pyruvate transaminase: HYG82_02205.
* Glycine <=> L-Serine. 5,10-Methylenetetrahydrofolate + Glycine + H2O <=> Tetrahydrofolate + L-Serine (R00945, EC 2.1.2.1). Catalysed by glycine hydroxymethyltransferase: HYG82_01325.
* L-Serine + Glyoxylate <=> Hydroxypyruvate + Glycine (R00588, EC 2.6.1.45). Catalysed by alanine-glyoxylate transaminase / serine-glyoxylate transaminase / serine-pyruvate transaminase: HYG82_02205.
* Glycine <=> Ammonia. Glycine + Tetrahydrofolate + NAD+ <=> 5,10-Methylenetetrahydrofolate + Ammonia + CO2 + NADH + H+ (R01221, EC 1.4.1.27). Catalysed by glycine cleavage system P protein (glycine dehydrogenase) subunit 1: gcvPA (HYG82_03280); glycine cleavage system P protein (glycine dehydrogenase) subunit 2: gcvPB (HYG82_03275); dihydrolipoyl dehydrogenase: HYG82_12285; glycine cleavage system T protein (aminomethyltransferase): gcvT (HYG82_03350), HYG82_11500; glycine cleavage system H protein: gcvH (HYG82_03355).
* D-Ribulose 5-phosphate <=> L-3,4-Dihydroxybutan-2-one 4-phosphate. D-Ribulose 5-phosphate <=> L-3,4-Dihydroxybutan-2-one 4-phosphate + Formate (R07281, EC 4.1.99.12). Catalysed by 3,4-dihydroxy 2-butanone 4-phosphate synthase: ribB (HYG82_08290).
* 5-Amino-6-(1-D-ribitylamino)uracil + L-3,4-Dihydroxybutan-2-one 4-phosphate <=> 6,7-Dimethyl-8-(D-ribityl)lumazine. 5-Amino-6-(1-D-ribitylamino)uracil + L-3,4-Dihydroxybutan-2-one 4-phosphate <=> 6,7-Dimethyl-8-(D-ribityl)lumazine + 2 H2O + Orthophosphate (R04457, EC 2.5.1.78). Catalysed by 6,7-dimethyl-8-ribityllumazine synthase: HYG82_14385, ribH (HYG82_18840).
* 6,7-Dimethyl-8-(D-ribityl)lumazine <=> Riboflavin. 2 6,7-Dimethyl-8-(D-ribityl)lumazine <=> Riboflavin + 5-Amino-6-(1-D-ribitylamino)uracil (R00066, EC 2.5.1.9). Catalysed by riboflavin synthase: HYG82_11665, ribC (HYG82_14380), HYG82_14395.
* FMN <=> FAD. ATP + FMN <=> Diphosphate + FAD (R00161, EC 2.7.7.2). Catalysed by FAD synthetase: HYG82_05365.
* D-Mannose 6-phosphate <=> D-Mannose 1-phosphate (R01818, EC 5.4.2.8). Catalysed by phosphomannomutase / phosphoglucomutase: glmM (HYG82_13800).
* D-Mannose 1-phosphate <=> GDP-mannose. GTP + D-Mannose 1-phosphate <=> Diphosphate + GDP-mannose (R00885, EC 2.7.7.13). Catalysed by mannose-1-phosphate guanylyltransferase: HYG82_20135.
* Indoleglycerol phosphate <=> Indole. Indoleglycerol phosphate <=> Indole + D-Glyceraldehyde 3-phosphate (R02340, EC 4.2.1.20). Catalysed by tryptophan synthase alpha chain: trpA; tryptophan synthase beta chain: trpB.
* L-Methionine <=> S-Adenosyl-L-methionine. Orthophosphate + Diphosphate + S-Adenosyl-L-methionine <=> ATP + L-Methionine + H2O (R00177, EC 2.5.1.6). Catalysed by S-adenosylmethionine synthetase: HYG82_01155.
* D-Glucose 1-phosphate <=> dTDP-glucose. dTTP + D-Glucose 1-phosphate <=> Diphosphate + dTDP-glucose (R02328, EC 2.7.7.24). Catalysed by glucose-1-phosphate thymidylyltransferase: HYG82_08575, HYG82_17105; UDP-N-acetylglucosamine diphosphorylase / glucose-1-phosphate thymidylyltransferase / UDP-N-acetylgalactosamine diphosphorylase / glucosamine-1-phosphate N-acetyltransferase / galactosamine-1-phosphate N-acetyltransferase: HYG82_00675.
* D-Ornithine + Citrate <=> N5-Citryl-D-ornithine. D-Ornithine + Citrate + ATP <=> N5-Citryl-D-ornithine + AMP + Diphosphate (R12353, EC 6.3.2.58). Catalysed by D-ornithine---citrate ligase: HYG82_18640.
